One subsystem of AGORA2 Salmonella enterica subsp enterica serovar Enteritidis str CVM 81 2490, a genome-scale metabolic model of Salmonella enterica subsp enterica serovar Enteritidis str CVM 81 2490, version 2.01: 8 reactions and 12 genes.

- L-3-Cyanoalanine + L-glutamate + proton <=> gamma-Glutamyl-beta-cyanoalanine + Water in the cytosol. (5-Glutamyl)-peptide:amino-acid 5-glutamyltransferase (EC 2.3.2.2), encoded by SEEE2490_RS41650.
- L-3-Cyanoalanine + L-glutamate + 2 proton => gamma-Glutamyl-3-aminopropiononitrile + Carbon dioxide + Water in the cytosol. (5-Glutamyl)-peptide:amino-acid 5-glutamyltransferase (EC 2.3.2.2), encoded by SEEE2490_RS41650.
- L-cysteinylglycine + Water => L-cysteine + Glycine in the cytosol. Alanyl Aminopeptidase (Cys-Gly) (EC 3.4.11.1, 3.4.11.2, 3.4.11.23, 3.4.13.-, 3.4.13.18), encoded by SEEE2490_RS33430 or SEEE2490_RS30260 or SEEE2490_RS35260 or SEEE2490_RS30570 or SEEE2490_RS34630 or SEEE2490_RS24795 or (SEEE2490_RS39715 or SEEE2490_RS34630).
- ATP + L-cysteine + L-glutamate => ADP + gamma-L-Glutamyl-L-cysteine + proton + hydrogenphosphate in the cytosol. Gamma-Glutamylcysteine Synthetase (EC 6.3.2.2), encoded by SEEE2490_RS42185.
- ATP + gamma-L-Glutamyl-L-cysteine + Glycine => ADP + Reduced glutathione + proton + hydrogenphosphate in the cytosol. Glutathione Synthetase (EC 6.3.2.3), encoded by SEEE2490_RS45280.
- 2 Reduced glutathione + Hydrogen peroxide => Oxidized glutathione + 2 Water in the cytosol. Glutathione Peroxidase (EC 1.11.1.9), encoded by SEEE2490_RS28835.
- 2 Reduced glutathione + Nicotinamide adenine dinucleotide phosphate <=> Oxidized glutathione + proton + Nicotinamide adenine dinucleotide phosphate - reduced in the cytosol. glutathione disulfide reductase (EC 1.8.1.7), encoded by SEEE2490_RS41425.
- L-cysteinylglycine + L-glutamate => Reduced glutathione + Water in the cytosol. Gamma-glutamyltransferase (EC 2.3.2.2), encoded by SEEE2490_RS41650.

Subsystem: Glutathione metabolism